filtered-Reactions.tbl (DriesClose/Validation-PaRMMoSaHN): L-arginine biosynthesis II (acetyl cycle)
Organism: an organism or community that the file does not name
10 reactions and 10 genes.

reaction | equation | compartment | EC | gene rule | PMID
rxn00414_c0: hydrogen-carbonate:L-glutamine amido-ligase (ADP-forming, carbamate-phosphorylating) | H2O + 2 ATP + L-Glutamine + H2CO3 → Phosphate + 2 H+ + 2 ADP + L-Glutamate + Carbamoylphosphate | cytosol | 6.3.5.5, 2.7.2.9 | KDHFCO_04675 and KDHFCO_05715 | -
rxn00192_c0: Acetyl-CoA:L-glutamate N-acetyltransferase | L-Glutamate + Acetyl-CoA → H+ + CoA + N-Acetyl-L-glutamate | cytosol | 2.3.1.1 | KDHFCO_09130 | -
rxn01917_c0: ATP:N-acetyl-L-glutamate 5-phosphotransferase | ATP + N-Acetyl-L-glutamate ⇌ ADP + n-acetylglutamyl-phosphate | cytosol | 2.7.2.8 | KDHFCO_09120 | -
rxn02465_c0: N-acetyl-L-glutamate-5-semialdehyde:NADP+ 5-oxidoreductase (phosphrylating) | Phosphate + NADP + 2-Acetamido-5-oxopentanoate ⇌ H+ + NADPH + n-acetylglutamyl-phosphate | cytosol | 1.2.1.38 | KDHFCO_09135 | -
rxn01636_c0: N2-Acetyl-L-ornithine:L-glutamate N-acetyltransferase | L-Glutamate + N-Acetylornithine → N-Acetyl-L-glutamate + Ornithine | cytosol | 2.3.1.35 | KDHFCO_09130 | -
rxn01019_c0: Carbamoyl-phosphate:L-ornithine carbamoyltransferase | Carbamoylphosphate + Ornithine → Phosphate + H+ + Citrulline | cytosol | 2.1.3.3 | KDHFCO_09115 or KDHFCO_12000 | -
rxn01434_c0: L-Citrulline:L-aspartate ligase (AMP-forming) | ATP + Citrulline + L-Aspartate → PPi + 2 H+ + AMP + L-Argininosuccinate | cytosol | 6.3.4.5 | KDHFCO_00740 | -
rxn00802_c0: 2-(Nomega-L-arginino)succinate arginine-lyase (fumarate-forming) | L-Argininosuccinate ⇌ L-Arginine + Fumarate | cytosol | 4.3.2.1 | KDHFCO_00745 | -
rxn01637_c0: N2-Acetyl-L-ornithine:2-oxoglutarate aminotransferase | 2-Oxoglutarate + N-Acetylornithine ⇌ L-Glutamate + 2-Acetamido-5-oxopentanoate | cytosol | 2.6.1.11, 2.6.1.69 | KDHFCO_09125 | -
rxn07456_c0: rxn07456 | 2 ATP + NH3 + H2CO3 → Phosphate + 2 H+ + 2 ADP + Carbamoylphosphate | cytosol | 6.3.5.5, 2.7.2.9 | KDHFCO_04675 and KDHFCO_05715 | -

Genes: KDHFCO_09130, KDHFCO_04675, KDHFCO_05715, KDHFCO_00745, KDHFCO_09115, KDHFCO_12000, KDHFCO_00740, KDHFCO_09125, KDHFCO_09120, KDHFCO_09135